One subsystem of Lactobacillus mali strain ATCC 27304 (Tjmoutinho/Lactobacillus), a genome-scale metabolic model of Liquorilactobacillus mali: 15 reactions and 15 genes.
The model file names no subsystems; reactions are grouped by the subsystem or pathway that their identifiers have in BiGG, VMH, KEGG or MetaCyc, so a group may be only a fragment of its pathway.

1. 5-Amino-2-oxopentanoate:2-oxoglutarate aminotransferase, EC 2.6.1.9
   2-Oxoglutarate + L-histidinol-phosphate <=> L-Glutamate + imidazole acetol-phosphate  (cytosol)
   Genes: 1618_._3_._peg_._488

2. N-Formimino-L-glutamate formiminohydrolase, EC 3.5.3.8
   L-Glutamate + Formamide => H2O + N-Formimino-L-glutamate  (cytosol)
   Genes: 1618_._3_._peg_._1704

3. 5-Formiminotetrahydrofolate:L-glutamate N-formiminotransferase, EC 2.1.2.5
   L-Glutamate + 5-Formiminotetrahydrofolate <=> Tetrahydrofolate + N-Formimino-L-glutamate  (cytosol)
   Genes: 1618_._3_._peg_._81

4. 1-(5-phospho-D-ribosyl)-ATP:diphosphate phospho-alpha-D-ribosyl-transferase, EC 2.4.2.17
   ATP + PRPP => PPi + H+ + Phosphoribosyl-ATP  (cytosol)
   Genes: 1618_._3_._peg_._479

5. Phosphoribosyl-ATP pyrophosphohydrolase, EC 3.6.1.31
   H2O + Phosphoribosyl-ATP => PPi + 2 H+ + Phosphoribosyl-AMP  (cytosol)
   Genes: 1618_._3_._peg_._486 and 1618_._3_._peg_._487

6. 1-(5-phospho-D-ribosyl)-AMP 1,6-hydrolase, EC 3.5.4.19
   H2O + Phosphoribosyl-AMP <=> phosphoribosylformiminoaicar-phosphate  (cytosol)
   Genes: 1618_._3_._peg_._486 and 1618_._3_._peg_._487

7. N-(5'-Phospho-D-ribosylformimino)-5-amino-1- (5''-phospho-D-ribosyl)-4-imidazolecarboxamide ketol-isomerase, EC 5.3.1.16
   H+ + phosphoribosylformiminoaicar-phosphate <=> phosphoribulosylformimino-AICAR-phosphate  (cytosol)
   Genes: 1618_._3_._peg_._484

8. Imidazole-glycerol-3-phosphate synthase, EC 2.4.2.-, 4.1.3.-, 4.3.2.10
   L-Glutamine + phosphoribulosylformimino-AICAR-phosphate => L-Glutamate + 2 H+ + D-erythro-imidazol-glycerol-phosphate + AICAR  (cytosol)
   Genes: 1618_._3_._peg_._485

9. D-erythro-1-(Imidazol-4-yl)glycerol 3-phosphate hydro-lyase, EC 4.2.1.19
   D-erythro-imidazol-glycerol-phosphate => H2O + imidazole acetol-phosphate  (cytosol)
   Genes: 1618_._3_._peg_._482 or 1618_._3_._peg_._2199

10. L-Histidinol-phosphate phosphohydrolase, EC 3.1.3.15
   H2O + L-histidinol-phosphate => Phosphate + L-Histidinol  (cytosol)
   Genes: 1618_._3_._peg_._478

11. L-Histidinol:NAD+ oxidoreductase, EC 1.1.1.23
   NAD + L-Histidinol <=> NADH + H+ + L-Histidinal  (cytosol)
   Genes: 1618_._3_._peg_._481 or 1618_._3_._peg_._481

12. L-Histidinal:NAD+ oxidoreductase, EC 1.1.1.23
   H2O + NAD + L-Histidinal => NADH + 2 H+ + L-Histidine  (cytosol)
   Genes: 1618_._3_._peg_._481 or 1618_._3_._peg_._481

13. 4-imidazolone-5-propanoate amidohydrolase, EC 3.5.2.7
   H2O + H+ + 4-Imidazolone-5-propanoate => N-Formimino-L-glutamate  (cytosol)
   Genes: 1618_._3_._peg_._398

14. N-Formyl-L-aspartate amidohydrolase, EC 3.5.1.15, 3.5.1.8
   H2O + N-Formyl-L-aspartate <=> L-Aspartate + Formate  (cytosol)
   Genes: 1618_._3_._peg_._616

15. 4,5-Dihydro-4-oxo-5-imidazolepropanoate hydro-lyase, EC 4.2.1.49
   H+ + 4-Imidazolone-5-propanoate <=> H2O + Urocanate  (cytosol)
   Genes: 1618_._3_._peg_._397

Genes: 1618_._3_._peg_._488, 1618_._3_._peg_._479, 1618_._3_._peg_._478, 1618_._3_._peg_._481, 1618_._3_._peg_._486, 1618_._3_._peg_._487, 1618_._3_._peg_._484, 1618_._3_._peg_._398, 1618_._3_._peg_._616, 1618_._3_._peg_._485, 1618_._3_._peg_._1704, 1618_._3_._peg_._397, 1618_._3_._peg_._482, 1618_._3_._peg_._2199, 1618_._3_._peg_._81

Subsystem: Histidine metabolism